EMBL GEMs Blautia producta ATCC 27340 DSM 2950: Fructose and mannose metabolism
Organism: Blautia producta ATCC 27340 DSM 2950
4 reactions and 9 genes.
The model file names no subsystems; reactions are grouped by the subsystem or pathway that their identifiers have in BiGG, VMH, KEGG or MetaCyc, so a group may be only a fragment of its pathway.

- D-Fructose 1-phosphate <=> Dihydroxyacetone phosphate + D-Glyceraldehyde in the cytosol. D Fructose 1 phosphate D glyceraldehyde 3 phosphate lyase (EC 4.1.2.13), encoded by GXM18_RS20985 [WP_018594264_1] or fba [WP_018594877_1] or GXM18_RS16260 [WP_018596960_1].
- GTP + H+ + D-Mannose 1-phosphate => GDP-D-mannose + Diphosphate in the cytosol. Mannose 1 phosphate guanylyltransferase (EC 2.7.7.13), encoded by GXM18_RS15705 [WP_018597131_1] or GXM18_RS15700 [WP_018597132_1].
- H+ [extracellular space] + L-Rhamnose [extracellular space] => H+ [cytosol] + L-Rhamnose [cytosol]. L-rhamnose transport via proton symport, no gene assigned.
- NAD+ + D-Sorbitol => D-Fructose + H+ + NADH in the cytosol. D sorbitol dehydrogenase  D fructose producing (EC 1.1.1.15), encoded by GXM18_RS10300 [WP_018593003_1] or WP_018593505.1 or GXM18_RS22820 [WP_018593688_1] or GXM18_RS09760 [WP_018595685_1].

Genes: GXM18_RS20985, fba, GXM18_RS16260, GXM18_RS15705, GXM18_RS15700, GXM18_RS10300, WP_018593505.1, GXM18_RS22820, GXM18_RS09760